Terpenoid backbone biosynthesis in Fusobacterium necrophorum D12
Subsystem of AGORA2 Fusobacterium necrophorum D12, a genome-scale metabolic model of Fusobacterium necrophorum D12, version 2.01. It holds 13 reactions and 11 genes.

1. 1-deoxy-D-xylulose 5-phosphate synthase, EC 4.1.3.37
   Glyceraldehyde 3-phosphate + proton + Pyruvate => Carbon dioxide + 1-deoxy-D-xylulose 5-phosphate  (cytosol)
   Genes: 556263.3.peg.476 or (556263.3.peg.971 and 556263.3.peg.972)
   MetaNetX MNXR55306

2. 1-deoxy-D-xylulose reductoisomerase, reversible, EC 1.1.1.267
   1-deoxy-D-xylulose 5-phosphate + proton + Nicotinamide adenine dinucleotide phosphate - reduced <=> 2-C-methyl-D-erythritol 4-phosphate + Nicotinamide adenine dinucleotide phosphate  (cytosol)
   Genes: 556263.3.peg.1709
   MetaNetX MNXR1818

3. 2-C-methyl-D-erythritol 4-phosphate cytidylyltransferase, EC 2.7.7.60
   2-C-methyl-D-erythritol 4-phosphate + CTP + proton => 4-(cytidine 5-diphospho)-2-C-methyl-D-erythritol + Diphosphate  (cytosol)
   Genes: 556263.3.peg.233
   MetaNetX MNXR69431

4. 4-(cytidine 5-diphospho)-2-C-methyl-D-erythritol kinase, EC 2.7.1.148
   4-(cytidine 5-diphospho)-2-C-methyl-D-erythritol + ATP => 2-phospho-4-(cytidine 5-diphospho)-2-C-methyl-D-erythritol + ADP + proton  (cytosol)
   Genes: 556263.3.peg.229
   MetaNetX MNXR1102

5. 2-C-methyl-D-erythritol 2,4-cyclodiphosphate synthase, EC 4.6.1.12
   2-phospho-4-(cytidine 5-diphospho)-2-C-methyl-D-erythritol => 2-C-methyl-D-erythritol 2,4-cyclodiphosphate + CMP  (cytosol)
   Genes: 556263.3.peg.619
   MetaNetX MNXR3474

6. 2C-methyl-D-erythritol 2,4 cyclodiphosphate dehydratase, EC 1.17.7.1
   2-C-methyl-D-erythritol 2,4-cyclodiphosphate + Nicotinamide adenine dinucleotide - reduced => 1-hydroxy-2-methyl-2-(E)-butenyl 4-diphosphate + Water + Nicotinamide adenine dinucleotide  (cytosol)
   Genes: 556263.3.peg.39
   MetaNetX MNXR55700

7. 1-hydroxy-2-methyl-2-(E)-butenyl 4-diphosphate reductase (dmpp), EC 1.17.1.2
   1-hydroxy-2-methyl-2-(E)-butenyl 4-diphosphate + proton + Nicotinamide adenine dinucleotide - reduced => Dimethylallyl diphosphate + Water + Nicotinamide adenine dinucleotide  (cytosol)
   Genes: 556263.3.peg.1634 and 556263.3.peg.1635
   MetaNetX MNXR68731

8. 4-hydroxy-3-methylbut-2-enyl diphosphate reductase (NADP), reversible, EC 1.17.1.2
   1-hydroxy-2-methyl-2-(E)-butenyl 4-diphosphate + proton + Nicotinamide adenine dinucleotide phosphate - reduced <=> Dimethylallyl diphosphate + Water + Nicotinamide adenine dinucleotide phosphate  (cytosol)
   Genes: 556263.3.peg.1634 and 556263.3.peg.1635
   MetaNetX MNXR71767

9. 1-hydroxy-2-methyl-2-(E)-butenyl 4-diphosphate reductase (ipdp), EC 1.17.1.2
   1-hydroxy-2-methyl-2-(E)-butenyl 4-diphosphate + proton + Nicotinamide adenine dinucleotide - reduced => Water + Isopentenyl diphosphate + Nicotinamide adenine dinucleotide  (cytosol)
   Genes: 556263.3.peg.1634 and 556263.3.peg.1635
   MetaNetX MNXR55660

10. geranylgeranyltranstransferase, EC 2.5.1.81
   2-trans,6-trans,10-trans-geranylgeranyl diphosphate(3-) + Isopentenyl diphosphate => all-trans-Pentaprenyl diphosphate + Diphosphate  (cytosol)
   Genes: 556263.3.peg.322
   MetaNetX MNXR71442

11. trans-pentaprenyltranstransferase, EC 2.5.1.90
   Isopentenyl diphosphate + all-trans-Pentaprenyl diphosphate => all-trans-Hexaprenyl diphosphate + Diphosphate  (cytosol)
   Genes: 556263.3.peg.322
   MetaNetX MNXR74519

12. trans-hexaprenyltranstransferase, EC 2.5.1.30
   all-trans-Hexaprenyl diphosphate + Isopentenyl diphosphate => all-trans-Heptaprenyl diphosphate + Diphosphate  (cytosol)
   Genes: 556263.3.peg.322
   MetaNetX MNXR69238

13. isopentenyl-diphosphateNAD(P)+ oxidoreductase, EC 1.17.1.2
   1-hydroxy-2-methyl-2-(E)-butenyl 4-diphosphate + proton + Nicotinamide adenine dinucleotide phosphate - reduced => Water + Isopentenyl diphosphate + Nicotinamide adenine dinucleotide phosphate  (cytosol)
   Genes: 556263.3.peg.1634 and 556263.3.peg.1635
   MetaNetX MNXR57060

Genes: 556263.3.peg.229, 556263.3.peg.1634, 556263.3.peg.1635, 556263.3.peg.1709, 556263.3.peg.476, 556263.3.peg.971, 556263.3.peg.972, 556263.3.peg.322, 556263.3.peg.39, 556263.3.peg.619, 556263.3.peg.233